Glycine, serine and threonine metabolism in an organism or community that the file does not name
Subsystem of model_r8 (LabFisUFV/lista-GEM), a genome-scale metabolic model of an organism or community that the file does not name. It holds 33 reactions and 35 genes.
The model file names no subsystems; reactions are grouped by the subsystem or pathway that their identifiers have in BiGG, VMH, KEGG or MetaCyc, so a group may be only a fragment of its pathway.

- 4-(phosphonooxy)-L-threonine + H2O -> 4-hydroxy-L-threonine + phosphate in the cytoplasm. 4-hydroxy-L-threonine synthase (EC 4.2.3.1), encoded by ODQ70948.1. Included by getModelFromHomology
- glyoxylate + L-alanine -> L-glycine + pyruvate in the cytoplasm. alanine glyoxylate aminotransferase (EC 2.6.1.44), encoded by ODQ70843.1. Included by getModelFromHomology
- L-serine + THF <-> 5,10-methylenetetrahydrofolate + H2O + L-glycine in the cytoplasm. glycine hydroxymethyltransferase (EC 2.1.2.1), encoded by ODQ74139.1. Included by getModelFromHomology
- ATP + L-aspartate -> 4-phospho-L-aspartate + ADP in the cytoplasm. aspartate kinase (EC 2.7.2.4), encoded by ODQ76338.1. Included by getModelFromHomology
- 4-phospho-L-aspartate + H+ + NADPH -> L-aspartate 4-semialdehyde + NADP(+) + phosphate in the cytoplasm. aspartate-semialdehyde dehydrogenase (EC 1.2.1.11), encoded by ODQ72485.1. Included by getModelFromHomology
- H+ + L-aspartate 4-semialdehyde + NADH -> L-homoserine + NAD in the cytoplasm. homoserine dehydrogenase (NADH) (EC 1.1.1.3), encoded by ODQ73084.1. Included by getModelFromHomology
- ATP + L-homoserine -> ADP + H+ + O-phospho-L-homoserine in the cytoplasm. homoserine kinase (EC 2.7.1.39), encoded by ODQ72588.1. Included by getModelFromHomology
- H2O + O-phospho-L-homoserine -> L-threonine + phosphate in the cytoplasm. threonine synthase (EC 4.2.3.1), encoded by ODQ70948.1. Included by getModelFromHomology
- L-threonine -> 2-oxobutanoate + ammonium in the cytoplasm. L-threonine deaminase (EC 4.3.1.17, 4.3.1.19), encoded by ODQ69765.1 or ODQ72615.1. Included by getModelFromHomology
- L-threonine -> acetaldehyde + L-glycine in the cytoplasm. threonine aldolase (EC 4.1.2.48), encoded by ODQ76686.1. Included by getModelFromHomology
- H+ + L-aspartate 4-semialdehyde + NADPH -> L-homoserine + NADP(+) in the cytoplasm. homoserine dehydrogenase (NADP) (EC 1.1.1.3), encoded by ODQ73084.1. Included by getModelFromHomology
- L-allothreonine + NADP(+) <-> H+ + L-2-amino-3-oxobutanoate + NADPH in the cytoplasm. L-allo-threonine dehydrogenase (EC 1.1.1.381), encoded by ODQ75099.1. Included by getModelFromHomology
- L-serine + NADP(+) -> H+ + L-alpha-formylglycine + NADPH in the cytoplasm. L-serine dehydrogenase (EC 1.1.1.381), encoded by ODQ75099.1. Included by getModelFromHomology
- L-serine + THF <-> 5,10-methylenetetrahydrofolate + H2O + L-glycine in the mitochondrion. glycine hydroxymethyltransferase (EC 2.1.2.1), encoded by ODQ74139.1. Included by getModelFromHomology
- H+ + L-glycine + succinyl-CoA -> 5-aminolevulinate + CO2 + CoA in the mitochondrion. 5-aminolevulinate synthase (EC 2.3.1.37), encoded by ODQ75480.1. Included by getModelFromHomology
- L-allothreonine -> acetaldehyde + L-glycine in the cytoplasm. L-allo-threonine aldolase (EC 4.1.2.48), encoded by ODQ76686.1. Included by getModelFromHomology
- L-threonine -> 2-oxobutanoate + ammonium in the mitochondrion. L-threonine deaminase (EC 4.3.1.19), encoded by ODQ69765.1. Included by getModelFromHomology
- 3-phosphonato-D-glycerate(3-) + NAD -> 3-phospho-hydroxypyruvate + H+ + NADH in the cytoplasm. phosphoglycerate dehydrogenase (EC 1.1.1.399, 1.1.1.95), encoded by ODQ70964.1 or ODQ74214.1 or ODQ76077.1. Included by getModelFromHomology
- 3-phospho-hydroxypyruvate + L-glutamate -> 2-oxoglutarate + 3-phospho-serine in the cytoplasm. phosphoserine transaminase (EC 2.6.1.52), encoded by ODQ72647.1. Included by getModelFromHomology
- 3-phospho-serine + H2O -> L-serine + phosphate in the cytoplasm. phosphoserine phosphatase (L-serine) (EC 3.1.3.3), encoded by ODQ70510.1 or ODQ72644.1. Included by getModelFromHomology
- L-homocysteine + L-serine -> H2O + L-cystathionine in the cytoplasm. cystathionine beta-synthase (EC 4.2.1.22), encoded by ODQ72517.1. Included by getModelFromHomology
- H2O + L-cystathionine -> 2-oxobutanoate + ammonium + L-cysteine in the cytoplasm. cystathionine g-lyase (EC 4.4.1.1), encoded by ODQ69215.1 or ODQ70612.1 or ODQ72613.1. Included by getModelFromHomology
- L-cysteine + O-succinyl-L-homoserine <-> H+ + L-cystathionine + succinate in the cytoplasm. O-succinylhomoserine lyase (L-cysteine) (EC 4.4.1.1), encoded by ODQ69215.1 or ODQ70612.1 or ODQ72613.1 or ODQ73735.1. Included by getModelFromHomology
- L-serine -> ammonium + pyruvate in the cytoplasm. L-serine deaminase (EC 4.3.1.17, 4.3.1.19), encoded by ODQ69765.1 or ODQ72615.1. Included by getModelFromHomology
- 1-C-(indol-3-yl)glycerol 3-phosphate + L-serine -> glyceraldehyde 3-phosphate + H2O + L-tryptophan in the cytoplasm. tryptophan synthase (indoleglycerol phosphate) (EC 4.2.1.20), encoded by ODQ71279.1. Included by getModelFromHomology
- L-serine <-> D-serine in the cytoplasm. serine racemase (EC 5.1.1.18), encoded by ODQ68930.1. Included by getModelFromHomology
- CoA + NAD + pyruvate -> acetyl-CoA + CO2 + NADH in the mitochondrion. pyruvate dehydrogenase (EC 1.2.4.1, 1.8.1.4, 2.3.1.12), encoded by ODQ70549.1 and ODQ74985.1 and ODQ76554.1 and ODQ71639.1 and ODQ75009.1. Included by getModelFromHomology
- sedoheptulose 1,7-bisphosphate -> phosphate + sedoheptulose 7-phosphate in the cytoplasm. sedoheptulose bisphosphatase (EC 3.1.3.37), encoded by ODQ74911.1. Included by getModelFromHomology
- 1,3-bisphospho-D-glycerate <-> H+ + 2,3-bisphospho-D-glyceric acid in the cytoplasm. diphosphoglyceromutase (EC 5.4.2.11), encoded by ODQ73127.1. Identified by MENECO to produce biomass components
- 3-phosphonato-D-glycerate(3-) <-> 2-phospho-D-glyceric acid in the cytoplasm. phosphoglycerate mutase (EC 5.4.2.11), encoded by ODQ73127.1 or ODQ76545.1. Identified by MENECO to produce biomass components
- dihydrolipoamide + NAD -> H+ + lipoamide + NADH in the mitochondrion. glycine-cleavage complex (lipoamide) (EC 1.2.4.2, 1.4.4.2, 1.8.1.4, 2.1.2.10, 2.3.1.61), encoded by (ODQ72966.1 and ODQ76554.1 and ODQ74141.1) or (ODQ72966.1 and ODQ76554.1 and ODQ74141.1) or ODQ74141.1. Included by getModelFromHomology
- 2-oxoglutarate + H+ + lipoamide -> CO2 + S(8)-succinyldihydrolipoamide in the mitochondrion. oxoglutarate dehydrogenase (lipoamide) (EC 1.2.4.2, 1.8.1.4, 2.3.1.61), encoded by ODQ72966.1 and ODQ76554.1 and ODQ74141.1. Included by getModelFromHomology
- CoA + S(8)-succinyldihydrolipoamide -> dihydrolipoamide + succinyl-CoA in the mitochondrion. oxoglutarate dehydrogenase (dihydrolipoamide S-succinyltransferase) (EC 1.2.4.2, 1.8.1.4, 2.3.1.61), encoded by ODQ72966.1 and ODQ76554.1 and ODQ74141.1. Included by getModelFromHomology